One subsystem of gapseq_com (YunliEricHsieh/IMIC), a genome-scale metabolic model of an organism or community that the file does not name: 6 reactions and 12 genes.
The model file names no subsystems; reactions are grouped by the subsystem or pathway that their identifiers have in BiGG, VMH, KEGG or MetaCyc, so a group may be only a fragment of its pathway.

1. 4-hydroxy-4-methyl-2-oxoglutarate pyruvate-lyase (pyruvate-forming)
   Parapyruvate-c0 → 2 Pyruvate-c0  (c 8)
   Genes: HLX50_06060

2. 4-hydroxy-4-methyl-2-oxoglutarate pyruvate-lyase (pyruvate-forming)
   2 Pyruvate-c0 → Parapyruvate-c0  (c 8)
   Genes: HLX50_10320

3. 4-carboxy-4-hydroxy-2-oxoadipate oxaloacetate-lyase (pyruvate-forming)
   Pyruvate-c0 + Oxaloacetate-c0 → 4-Carboxy-4-hydroxy-2-oxoadipate-c0  (c 8)
   Genes: HLX50_09540 or HLX50_09810

4. 4-carboxy-4-hydroxy-2-oxoadipate oxaloacetate-lyase (pyruvate-forming)
   4-Carboxy-4-hydroxy-2-oxoadipate-c0 → Pyruvate-c0 + Oxaloacetate-c0  (c 8)
   Genes: HLX50_08140 and HLX50_21235 and HLX50_21240 and HLX50_21245 and HLX50_21395

5. 4-oxalcitromalate aldolase
   Pyruvate-c0 + Oxaloacetate-c0 → 4-oxalcitromalate-c0  (c 8)
   Genes: HLX50_08055

6. 4-oxalcitromalate aldolase
   4-oxalcitromalate-c0 → Pyruvate-c0 + Oxaloacetate-c0  (c 8)
   Genes: HLX50_01050 or HLX50_08245

Subsystem: 4-hydroxy-4-methyl-L-glutamate biosynthesis